Biotin metabolism in Bacteroides coprophilus DSM 18228
Subsystem of AGORA 1.03 Bacteroides coprophilus DSM 18228, a genome-scale metabolic model of Bacteroides coprophilus DSM 18228. It holds 17 reactions and 10 genes.

1. 8-amino-7-oxononanoate synthase, EC 2.3.1.47
   L-alanine + H+ + Pimeloyl-CoA <-> 8-Amino-7-oxononanoate + CO2 + CoA  (cytosol)
   Genes: 547042.5.peg.1415 or 547042.5.peg.1815

2. adenosylmethionine-8-amino-7-oxononanoate transaminase, EC 2.6.1.62
   8-Amino-7-oxononanoate + S-Adenosyl-L-methionine <-> S-Adenosyl-4-methylthio-2-oxobutanoate + 7,8-Diaminononanoate  (cytosol)
   Genes: 547042.5.peg.1814

3. dethiobiotin synthase, EC 6.3.3.3
   ATP + CO2 + 7,8-Diaminononanoate -> ADP + Dethiobiotin + 3 H+ + phosphate  (cytosol)
   Genes: 547042.5.peg.1818

4. Biotin synthase, EC 2.8.1.6
   S-Adenosyl-L-methionine + Dethiobiotin + Sulfur -> Biotin + 5-Deoxyadenosine + H+ + L-methionine  (cytosol)
   Genes: 547042.5.peg.1813

5. 8-amino-7-oxononanoate synthase (pimeloyl-ACP), EC 2.3.1.47
   L-alanine + H+ + Pimeloyl-ACP <-> 8-Amino-7-oxononanoate + acyl carrier protein + CO2  (cytosol)
   Genes: 547042.5.peg.1415 or 547042.5.peg.1815

6. biotin-[acetyl-CoA-carboxylase] ligase, irreversible
   Biotinyl-5-AMP + Diphosphate -> ATP + Biotin + H+  (cytosol)
   Genes: 547042.5.peg.1999

7. biotin-carboxyl-carrier-protein:carbon-dioxide ligase (ADP-forming)
   Holocarboxylase (biotin covalent bound to Lys residue of apoC) + ATP + Bicarbonate -> ADP + Carboxybiotin-carboxyl-carrier protein + H+ + phosphate  (cytosol)
   Genes: 547042.5.peg.1999 and 547042.5.peg.2421 and 547042.5.peg.2422

8. Malonyl-CoA methyltransferase BioC
   S-Adenosyl-L-methionine + Malonyl-CoA -> S-Adenosyl-L-homocysteine + Malonyl-CoA methyl ester  (cytosol)

9. Malonyl-CoA condensation catalyzed by FabH
   H+ + Malonyl-[acyl-carrier protein] + Malonyl-CoA methyl ester -> 3-ketoglutaryl-ACP methyl ester + CO2 + CoA  (cytosol)
   Genes: 547042.5.peg.1817

10. 3-ketoacyl-ACP-reductase (FabG)
   3-ketoglutaryl-ACP methyl ester + H+ + NADPH -> 3-hydroxyglutaryl-ACP methyl ester + NADP+  (cytosol)
   Genes: 547042.5.peg.1817

11. 3-hydroxyacyl-ACP-dehydratase (FabZ)
   3-hydroxyglutaryl-ACP methyl ester -> Enoylglutaryl-ACP methyl ester + H2O  (cytosol)
   Genes: 547042.5.peg.1817

12. Enoyl-ACP-reductase (FabI)
   Enoylglutaryl-ACP methyl ester + H+ + NADPH -> Glutaryl-ACP methyl ester + NADP+  (cytosol)
   Genes: 547042.5.peg.1817

13. Glutaryl-ACP condensation catalyzed by FabB or FabF
   Glutaryl-ACP methyl ester + H+ + Malonyl-[acyl-carrier protein] -> 3-ketopimeloyl-ACP methyl ester + acyl carrier protein + CO2  (cytosol)
   Genes: 547042.5.peg.1817

14. 3-ketoacyl-ACP-reductase (FabG)
   3-ketopimeloyl-ACP methyl ester + H+ + NADPH -> 3-hydroxypimeloyl-ACP methyl ester + NADP+  (cytosol)
   Genes: 547042.5.peg.1817

15. 3-hydroxyacyl-ACP-dehydratase (FabZ)
   3-hydroxypimeloyl-ACP methyl ester -> Enoylpimeloyl-ACP methyl ester + H2O  (cytosol)
   Genes: 547042.5.peg.1817

16. Enoyl-ACP-reductase (FabI)
   Enoylpimeloyl-ACP methyl ester + H+ + NADPH -> NADP+ + Pimeloyl-ACP methyl ester  (cytosol)
   Genes: 547042.5.peg.1817

17. Cleavage of ester from pimeloyl-ACP methyl ester (BioH)
   H2O + Pimeloyl-ACP methyl ester -> H+ + methanol + Pimeloyl-ACP  (cytosol)
   Genes: 547042.5.peg.1816

Genes: 547042.5.peg.1817, 547042.5.peg.1814, 547042.5.peg.1415, 547042.5.peg.1815, 547042.5.peg.1999, 547042.5.peg.2421, 547042.5.peg.2422, 547042.5.peg.1813, 547042.5.peg.1818, 547042.5.peg.1816